A KEGG organism pathway
Organism: Plasmodium gaboni (Eukaryotes > Protists > Alveolates > Apicomplexans)
Derived from the reference map by orthology, which does not show that the pathway is active here.
Only part of this genome's gene assignments is listed here.

## Reaction sequence 1
(1) alpha-D-Glucose => alpha-D-Glucose 6-phosphate. ATP + alpha-D-Glucose <=> ADP + alpha-D-Glucose 6-phosphate (R01786, EC 2.7.1.1). Catalysed by hexokinase: PGSY75_0624000.
(2) alpha-D-Glucose 6-phosphate <=> D-Fructose 6-phosphate (R13199, EC 5.3.1.9). Catalysed by glucose-6-phosphate isomerase: PGSY75_1436000.
(3) D-Fructose 6-phosphate => D-Fructose 1,6-bisphosphate. ATP + D-Fructose 6-phosphate <=> ADP + D-Fructose 1,6-bisphosphate (R00756, EC 2.7.1.11). Catalysed by 6-phosphofructokinase: PGSY75_0915400.
(4) D-Fructose 1,6-bisphosphate <=> Glycerone phosphate + D-Glyceraldehyde 3-phosphate (R01068, EC 4.1.2.13). Catalysed by fructose-bisphosphate aldolase, class I: PGSY75_1444800.
(5) Glycerone phosphate <=> D-Glyceraldehyde 3-phosphate. D-Glyceraldehyde 3-phosphate <=> Glycerone phosphate (R01015, EC 5.3.1.1). Catalysed by triosephosphate isomerase (TIM): PGSY75_0318800, PGSY75_1439900.
(6) D-Glyceraldehyde 3-phosphate <=> 3-Phospho-D-glyceroyl phosphate. D-Glyceraldehyde 3-phosphate + Orthophosphate + NAD+ <=> 3-Phospho-D-glyceroyl phosphate + NADH + H+ (R01061, EC 1.2.1.12). Catalysed by glyceraldehyde 3-phosphate dehydrogenase (phosphorylating): PGSY75_1462800.
(7) 3-Phospho-D-glyceroyl phosphate <=> 3-Phospho-D-glycerate. ATP + 3-Phospho-D-glycerate <=> ADP + 3-Phospho-D-glyceroyl phosphate (R01512, EC 2.7.2.3). Catalysed by phosphoglycerate kinase: PGSY75_0922500.
(8) 3-Phospho-D-glycerate <=> 2-Phospho-D-glycerate. 2-Phospho-D-glycerate <=> 3-Phospho-D-glycerate (R01518, EC 5.4.2.11). Catalysed by 2,3-bisphosphoglycerate-dependent phosphoglycerate mutase: PGSY75_1120100.
(9) 2-Phospho-D-glycerate <=> Phosphoenolpyruvate. 2-Phospho-D-glycerate <=> Phosphoenolpyruvate + H2O (R00658, EC 4.2.1.11). Catalysed by enolase 1/2/3: PGSY75_1015900.
(10) Phosphoenolpyruvate => Pyruvate. ATP + Pyruvate <=> ADP + Phosphoenolpyruvate (R00200, EC 2.7.1.40). Catalysed by pyruvate kinase: PGSY75_0626800, PGSY75_1037100.

## Reaction sequence 2
(1) Oxaloacetate + Acetyl-CoA <=> Citrate. Citrate + CoA <=> Acetyl-CoA + H2O + Oxaloacetate (R00351, EC 2.3.3.1). Catalysed by citrate synthase: PGSY75_1022500.
(2) Citrate => Isocitrate. Citrate <=> cis-Aconitate + H2O (R01325, EC 4.2.1.3). Catalysed by aconitate hydratase: PGSY75_1342100. Then: Isocitrate <=> cis-Aconitate + H2O (R01900, EC 4.2.1.3). Catalysed by aconitate hydratase: PGSY75_1342100. Alternatively: Citrate <=> Isocitrate (R01324, EC 4.2.1.3). Catalysed by aconitate hydratase: PGSY75_1342100.
(3) Isocitrate => 2-Oxoglutarate. Isocitrate + NADP+ <=> Oxalosuccinate + NADPH + H+ (R01899, EC 1.1.1.42). Catalysed by isocitrate dehydrogenase: PGSY75_1345700. Then: Oxalosuccinate <=> 2-Oxoglutarate + CO2 (R00268, EC 1.1.1.42). Catalysed by isocitrate dehydrogenase: PGSY75_1345700. Alternatively: Isocitrate + NADP+ <=> 2-Oxoglutarate + CO2 + NADPH + H+ (R00267, EC 1.1.1.42). Catalysed by isocitrate dehydrogenase: PGSY75_1345700.

## Reaction sequence 3 (genes listed for only part of it)
(1) beta-D-Glucose 6-phosphate => D-Glucono-1,5-lactone 6-phosphate. beta-D-Glucose 6-phosphate + NADP+ <=> D-Glucono-1,5-lactone 6-phosphate + NADPH + H+ (R02736, EC 1.1.1.363, 1.1.1.49). Catalysed by glucose-6-phosphate 1-dehydrogenase: PGSY75_1453800. Alternatively: beta-D-Glucose 6-phosphate + NAD+ <=> D-Glucono-1,5-lactone 6-phosphate + NADH + H+ (R10907, EC 1.1.1.363). Catalysed by glucose-6-phosphate 1-dehydrogenase: PGSY75_1453800.
(2) D-Glucono-1,5-lactone 6-phosphate => 6-Phospho-D-gluconate. Reaction R02035.
(3) 6-Phospho-D-gluconate => D-Ribulose 5-phosphate. 6-Phospho-D-gluconate + NADP+ <=> D-Ribulose 5-phosphate + CO2 + NADPH + H+ (R01528, EC 1.1.1.44). Catalysed by 6-phosphogluconate dehydrogenase: PGSY75_1454700. Alternatively: 6-Phospho-D-gluconate + NAD+ <=> D-Ribulose 5-phosphate + CO2 + NADH + H+ (R10221, EC 1.1.1.343). Catalysed by 6-phosphogluconate dehydrogenase: PGSY75_1454700.
(4) D-Ribulose 5-phosphate <=> D-Xylulose 5-phosphate (R01529, EC 5.1.3.1). Catalysed by ribulose-phosphate 3-epimerase: PGSY75_1219900.
(5) From the product of step 3: D-Ribulose 5-phosphate <=> D-Ribose 5-phosphate. D-Ribose 5-phosphate <=> D-Ribulose 5-phosphate (R01056, EC 5.3.1.6). Catalysed by ribose 5-phosphate isomerase A: PGSY75_0514600.
(6) D-Ribose 5-phosphate + D-Xylulose 5-phosphate <=> Sedoheptulose 7-phosphate + D-Glyceraldehyde 3-phosphate. Sedoheptulose 7-phosphate + D-Glyceraldehyde 3-phosphate <=> D-Ribose 5-phosphate + D-Xylulose 5-phosphate (R01641, EC 2.2.1.1). Catalysed by transketolase: PGSY75_0610800.
(7) Sedoheptulose 7-phosphate + D-Glyceraldehyde 3-phosphate <=> D-Erythrose 4-phosphate + D-Fructose 6-phosphate. Reaction R08575.
(8) D-Erythrose 4-phosphate + D-Xylulose 5-phosphate <=> D-Fructose 6-phosphate + D-Glyceraldehyde 3-phosphate. D-Fructose 6-phosphate + D-Glyceraldehyde 3-phosphate <=> D-Erythrose 4-phosphate + D-Xylulose 5-phosphate (R01067, EC 2.2.1.1). Catalysed by transketolase: PGSY75_0610800.
(9) D-Fructose 6-phosphate <=> alpha-D-Glucose 6-phosphate. Reaction R13199 (PGSY75_1436000), as in step 2 of reaction sequence 1.
(10) alpha-D-Glucose 6-phosphate <=> beta-D-Glucose 6-phosphate (R02739, EC 5.3.1.9). Catalysed by glucose-6-phosphate isomerase: PGSY75_1436000.

## Reaction sequence 4
(1) Acetyl-CoA + Oxaloacetate <=> Citrate. Reaction R00351 (PGSY75_1022500), as in step 1 of reaction sequence 2.
(2) Citrate => Isocitrate. Reaction R01325 (PGSY75_1342100), as in step 2 of reaction sequence 2. Then: Reaction R01900 (PGSY75_1342100), as in step 2 of reaction sequence 2. Alternatively: Reaction R01324 (PGSY75_1342100), as in step 2 of reaction sequence 2.
(3) Isocitrate => 2-Oxoglutarate. Reaction R01899 (PGSY75_1345700), as in step 3 of reaction sequence 2. Then: Reaction R00268 (PGSY75_1345700), as in step 3 of reaction sequence 2. Alternatively: Reaction R00267 (PGSY75_1345700), as in step 3 of reaction sequence 2.
(4) 2-Oxoglutarate + Enzyme N6-(lipoyl)lysine => [Dihydrolipoyllysine-residue succinyltransferase] S-succinyldihydrolipoyllysine. 2-Oxoglutarate + Thiamin diphosphate <=> 3-Carboxy-1-hydroxypropyl-ThPP + CO2 (R00621, EC 1.2.4.2). Catalysed by 2-oxoglutarate dehydrogenase E1 component: PGSY75_0820700. Then: 3-Carboxy-1-hydroxypropyl-ThPP + Enzyme N6-(lipoyl)lysine <=> [Dihydrolipoyllysine-residue succinyltransferase] S-succinyldihydrolipoyllysine + Thiamin diphosphate (R03316, EC 1.2.4.2). Catalysed by 2-oxoglutarate dehydrogenase E1 component: PGSY75_0820700. Alternatively: 2-Oxoglutarate + Enzyme N6-(lipoyl)lysine <=> [Dihydrolipoyllysine-residue succinyltransferase] S-succinyldihydrolipoyllysine + CO2 (R01700, EC 1.2.4.2). Catalysed by 2-oxoglutarate dehydrogenase E1 component: PGSY75_0820700.
(5) [Dihydrolipoyllysine-residue succinyltransferase] S-succinyldihydrolipoyllysine => Succinyl-CoA + Enzyme N6-(dihydrolipoyl)lysine. Succinyl-CoA + Enzyme N6-(dihydrolipoyl)lysine <=> CoA + [Dihydrolipoyllysine-residue succinyltransferase] S-succinyldihydrolipoyllysine (R02570, EC 2.3.1.61). Catalysed by 2-oxoglutarate dehydrogenase E2 component (dihydrolipoamide succinyltransferase): PGSY75_1320800.
(6) Enzyme N6-(dihydrolipoyl)lysine => Enzyme N6-(lipoyl)lysine. Enzyme N6-(dihydrolipoyl)lysine + NAD+ <=> Enzyme N6-(lipoyl)lysine + NADH + H+ (R07618, EC 1.8.1.4). Catalysed by dihydrolipoyl dehydrogenase: PGSY75_0815900, PGSY75_1232200.
(7) Succinyl-CoA <=> Succinate. GTP + Succinate + CoA <=> GDP + Orthophosphate + Succinyl-CoA (R00432, EC 6.2.1.4). Catalysed by succinyl-CoA synthetase alpha subunit: PGSY75_1108500; succinyl-CoA synthetase beta subunit: PGSY75_1431600. Alternatively: ITP + Succinate + CoA <=> IDP + Orthophosphate + Succinyl-CoA (R00727, EC 6.2.1.4). Catalysed by succinyl-CoA synthetase alpha subunit: PGSY75_1108500; succinyl-CoA synthetase beta subunit: PGSY75_1431600.
(8) Succinate <=> Fumarate. Quinone + Succinate <=> Hydroquinone + Fumarate (R02164, EC 1.3.5.1). Catalysed by succinate dehydrogenase (ubiquinone) flavoprotein subunit: PGSY75_1034400; succinate dehydrogenase (ubiquinone) iron-sulfur subunit: PGSY75_1212800.
(9) Fumarate <=> (S)-Malate. (S)-Malate <=> Fumarate + H2O (R01082, EC 4.2.1.2). Catalysed by fumarate hydratase, class I: PGSY75_0927300.
(10) (S)-Malate => Oxaloacetate. (S)-Malate + Quinone <=> Oxaloacetate + Hydroquinone (R00361, EC 1.1.5.4). Catalysed by malate dehydrogenase (quinone): PGSY75_0616800.

## Reaction sequence 5
(1) Phosphoenolpyruvate => Oxaloacetate. Orthophosphate + Oxaloacetate <=> H2O + Phosphoenolpyruvate + CO2 (R00345, EC 4.1.1.31). Catalysed by phosphoenolpyruvate carboxylase: PGSY75_1426700.
(2) Oxaloacetate <=> L-Aspartate. L-Aspartate + 2-Oxoglutarate <=> Oxaloacetate + L-Glutamate (R00355, EC 2.6.1.1). Catalysed by aspartate aminotransferase, mitochondrial: PGSY75_0204500.
(3) L-Aspartate <=> Oxaloacetate. Reaction R00355 (PGSY75_0204500), as in step 2 of reaction sequence 5.
(4) Oxaloacetate => Phosphoenolpyruvate. ATP + Oxaloacetate <=> ADP + Phosphoenolpyruvate + CO2 (R00341, EC 4.1.1.49). Catalysed by phosphoenolpyruvate carboxykinase (ATP): PGSY75_1342800.

## Reaction sequence 6 (genes listed for only part of it)
(1) Glycine + Lipoylprotein => [Protein]-S8-aminomethyldihydrolipoyllysine + CO2. Reaction R03425.
(2) [Protein]-S8-aminomethyldihydrolipoyllysine + Tetrahydrofolate <=> Dihydrolipoylprotein + 5,10-Methylenetetrahydrofolate + Ammonia (R04125, EC 2.1.2.10). Catalysed by glycine cleavage system T protein (aminomethyltransferase): PGSY75_1365500.
(3) Dihydrolipoylprotein => Lipoylprotein. Dihydrolipoylprotein + NAD+ <=> Lipoylprotein + NADH + H+ (R03815, EC 1.8.1.4). Catalysed by dihydrolipoyl dehydrogenase: PGSY75_0815900, PGSY75_1232200.
(4) From the substrate of step 2: Glycine + Tetrahydrofolate => Ammonia + 5,10-Methylenetetrahydrofolate. Glycine + Tetrahydrofolate + NAD+ <=> 5,10-Methylenetetrahydrofolate + Ammonia + CO2 + NADH + H+ (R01221, EC 1.4.1.27). Catalysed by dihydrolipoyl dehydrogenase: PGSY75_0815900, PGSY75_1232200; glycine cleavage system T protein (aminomethyltransferase): PGSY75_1365500.

## Further reactions
Acetoacetyl-CoA <=> Acetyl-CoA. 2 Acetyl-CoA <=> CoA + Acetoacetyl-CoA (R00238, EC 2.3.1.9). Catalysed by acetyl-CoA C-acetyltransferase: PGSY75_1450900.
D-Erythrose 4-phosphate + Glycerone phosphate => Sedoheptulose 1,7-bisphosphate. Sedoheptulose 1,7-bisphosphate <=> Glycerone phosphate + D-Erythrose 4-phosphate (R01829, EC 4.1.2.13). Catalysed by fructose-bisphosphate aldolase, class I: PGSY75_1444800.
Glycine => L-Serine. 5,10-Methylenetetrahydrofolate + Glycine + H2O <=> Tetrahydrofolate + L-Serine (R00945, EC 2.1.2.1). Catalysed by glycine hydroxymethyltransferase: PGSY75_1235600.
Acetate => Acetyl-CoA. ATP + Acetate + CoA <=> AMP + Diphosphate + Acetyl-CoA (R00235, EC 6.2.1.1). Catalysed by acetyl-CoA synthetase: PGSY75_0627800.
3-Hydroxypropionyl-CoA => 3-Hydroxypropanoate. 3-Hydroxypropanoate + CoA <=> 3-Hydroxypropionyl-CoA + H2O (R03158, EC 3.1.2.4). Catalysed by 3-hydroxyisobutyryl-CoA hydrolase: PGSY75_1240000.
D-Ribose 5-phosphate <=> 5-Phospho-alpha-D-ribose 1-diphosphate. ATP + D-Ribose 5-phosphate <=> AMP + 5-Phospho-alpha-D-ribose 1-diphosphate (R01049, EC 2.7.6.1). Catalysed by ribose-phosphate pyrophosphokinase: PGSY75_0018300, PGSY75_1327800.
Pyruvate => Acetyl-CoA. Pyruvate + CoA + NAD+ <=> Acetyl-CoA + CO2 + NADH + H+ (R00209, EC 1.2.1.104). Catalysed by pyruvate dehydrogenase E1 component subunit alpha: PGSY75_1124500; pyruvate dehydrogenase E1 component subunit beta: PGSY75_1446400; dihydrolipoyl dehydrogenase: PGSY75_0815900, PGSY75_1232200; pyruvate dehydrogenase E2 component (dihydrolipoyllysine-residue acetyltransferase): PGSY75_1020800.
2-Oxoglutarate => Succinyl-CoA. 2-Oxoglutarate + CoA + NAD+ <=> Succinyl-CoA + CO2 + NADH + H+ (R08549, EC 1.2.1.105). Catalysed by 2-oxoglutarate dehydrogenase E1 component: PGSY75_0820700; dihydrolipoyl dehydrogenase: PGSY75_0815900, PGSY75_1232200; 2-oxoglutarate dehydrogenase E2 component (dihydrolipoamide succinyltransferase): PGSY75_1320800.
alpha-D-Glucose 6-phosphate <=> beta-D-Fructose 6-phosphate (R02740, EC 5.3.1.9). Catalysed by glucose-6-phosphate isomerase: PGSY75_1436000.

Name of this pathway: Carbon metabolism - Plasmodium gaboni
KEGG pathway pgab01200
Class: Pathway map

Carbon metabolism is the most basic aspect of life. This map presents an overall view of central carbon metabolism, where the number of carbons is shown for each compound denoted by a circle, excluding a cofactor (CoA, CoM, THF, or THMPT) that is replaced by an asterisk. The map contains carbon utilization pathways of glycolysis (map00010), pentose phosphate pathway (map00030), and citrate cycle (map00020), and six known carbon fixation pathways (map00710 and map00720) as well as some pathways of methane metabolism (map00680). The six carbon fixation pathways are: (1) reductive pentose phosphate cycle (Calvin cycle) in plants and cyanobacteria that perform oxygenic photosynthesis, (2) reductive citrate cycle in photosynthetic green sulfur bacteria and some chemolithoautotrophs, (3) 3-hydroxypropionate bi-cycle in photosynthetic green nonsulfur bacteria, two variants of 4-hydroxybutyrate pathways in Crenarchaeota called (4) hydroxypropionate-hydroxybutyrate cycle and (5) dicarboxylate-hydroxybutyrate cycle, and (6) reductive acetyl-CoA pathway in methanogenic bacteria.

## Modules complete in this genome
Citrate cycle, first carbon oxidation, oxaloacetate => 2-oxoglutarate (M00010)
Glycolysis, core module involving three-carbon compounds (M00002)
PRPP biosynthesis, ribose-5P => PRPP (M00005)
Glycolysis (Embden-Meyerhof pathway), glucose => pyruvate (M00001)
Pyruvate oxidation, pyruvate => acetyl-CoA (M00307)
